A KEGG organism pathway
Organism: Thermus thermophilus HB27 (Prokaryotes > Bacteria > Deinococcota > Thermus) (part 1 of 6)
The steps and any description are KEGG's general ones. This genome's genes are matched to them by orthology.

Reaction sequence 1:
Step 1: Acetyl-[acyl-carrier protein] + Malonyl-[acyl-carrier protein] <=> Acetoacetyl-[acp]. Acetyl-[acyl-carrier protein] + Malonyl-[acyl-carrier protein] <=> Acetoacetyl-[acp] + CO2 + Acyl-carrier protein (R04355, EC 2.3.1.179). Catalysed by 3-oxoacyl-[acyl-carrier-protein] synthase II: TT_C0045.
Step 2: Acetoacetyl-[acp] <=> (3R)-3-Hydroxybutanoyl-[acyl-carrier protein]. (3R)-3-Hydroxybutanoyl-[acyl-carrier protein] + NADP+ <=> Acetoacetyl-[acp] + NADPH + H+ (R04533, EC 1.1.1.100). Catalysed by 3-oxoacyl-[acyl-carrier protein] reductase: TT_C0047, TT_C0092, TT_C0394.
Step 3: (3R)-3-Hydroxybutanoyl-[acyl-carrier protein] <=> But-2-enoyl-[acyl-carrier protein]. (3R)-3-Hydroxybutanoyl-[acyl-carrier protein] <=> But-2-enoyl-[acyl-carrier protein] + H2O (R04428, EC 4.2.1.59). Catalysed by 3-hydroxyacyl-[acyl-carrier-protein] dehydratase: TT_C1463.
Step 4: But-2-enoyl-[acyl-carrier protein] <=> Butyryl-[acp]. Butyryl-[acp] + NAD+ <=> But-2-enoyl-[acyl-carrier protein] + NADH + H+ (R04429, EC 1.3.1.9). Catalysed by enoyl-[acyl-carrier protein] reductase I: fabL (TT_C1678). Alternatively: Butyryl-[acp] + NADP+ <=> But-2-enoyl-[acyl-carrier protein] + NADPH + H+ (R04430, EC 1.3.1.10). Catalysed by enoyl-[acyl-carrier protein] reductase I: fabL.
Step 5: Butyryl-[acp] + Malonyl-[acyl-carrier protein] <=> 3-Oxohexanoyl-[acp]. Butyryl-[acp] + Malonyl-[acyl-carrier protein] <=> 3-Oxohexanoyl-[acp] + CO2 + Acyl-carrier protein (R04952, EC 2.3.1.179). Catalysed by 3-oxoacyl-[acyl-carrier-protein] synthase II: TT_C0045.
Step 6: 3-Oxohexanoyl-[acp] <=> (3R)-3-Hydroxyhexanoyl-[acyl-carrier protein]. (3R)-3-Hydroxyhexanoyl-[acyl-carrier protein] + NADP+ <=> 3-Oxohexanoyl-[acp] + NADPH + H+ (R04953, EC 1.1.1.100). Catalysed by 3-oxoacyl-[acyl-carrier protein] reductase: TT_C0047, TT_C0092, TT_C0394.
Step 7: (3R)-3-Hydroxyhexanoyl-[acyl-carrier protein] <=> trans-Hex-2-enoyl-[acp]. (3R)-3-Hydroxyhexanoyl-[acyl-carrier protein] <=> trans-Hex-2-enoyl-[acp] + H2O (R04954, EC 4.2.1.59). Catalysed by 3-hydroxyacyl-[acyl-carrier-protein] dehydratase: TT_C1463.
Step 8: trans-Hex-2-enoyl-[acp] <=> Hexanoyl-[acp]. Hexanoyl-[acp] + NAD+ <=> trans-Hex-2-enoyl-[acp] + NADH + H+ (R04955, EC 1.3.1.9). Catalysed by enoyl-[acyl-carrier protein] reductase I: fabL. Alternatively: Hexanoyl-[acp] + NADP+ <=> trans-Hex-2-enoyl-[acp] + NADPH + H+ (R04956, EC 1.3.1.10). Catalysed by enoyl-[acyl-carrier protein] reductase I: fabL.
Step 9: Hexanoyl-[acp] + Malonyl-[acyl-carrier protein] <=> 3-Oxooctanoyl-[acp]. Hexanoyl-[acp] + Malonyl-[acyl-carrier protein] <=> 3-Oxooctanoyl-[acp] + CO2 + Acyl-carrier protein (R04957, EC 2.3.1.179). Catalysed by 3-oxoacyl-[acyl-carrier-protein] synthase II: TT_C0045.
Step 10: 3-Oxooctanoyl-[acp] <=> (3R)-3-Hydroxyoctanoyl-[acyl-carrier protein]. (3R)-3-Hydroxyoctanoyl-[acyl-carrier protein] + NADP+ <=> 3-Oxooctanoyl-[acp] + NADPH + H+ (R04536, EC 1.1.1.100). Catalysed by 3-oxoacyl-[acyl-carrier protein] reductase: TT_C0047, TT_C0092, TT_C0394.
Step 11: (3R)-3-Hydroxyoctanoyl-[acyl-carrier protein] <=> trans-Oct-2-enoyl-[acp]. (3R)-3-Hydroxyoctanoyl-[acyl-carrier protein] <=> trans-Oct-2-enoyl-[acp] + H2O (R04537, EC 4.2.1.59). Catalysed by 3-hydroxyacyl-[acyl-carrier-protein] dehydratase: TT_C1463.
Step 12: trans-Oct-2-enoyl-[acp] <=> Octanoyl-[acp]. Octanoyl-[acp] + NAD+ <=> trans-Oct-2-enoyl-[acp] + NADH + H+ (R04958, EC 1.3.1.9). Catalysed by enoyl-[acyl-carrier protein] reductase I: fabL. Alternatively: Octanoyl-[acp] + NADP+ <=> trans-Oct-2-enoyl-[acp] + NADPH + H+ (R04959, EC 1.3.1.10). Catalysed by enoyl-[acyl-carrier protein] reductase I: fabL.
Step 13: Octanoyl-[acp] + Malonyl-[acyl-carrier protein] <=> 3-Oxodecanoyl-[acp]. Octanoyl-[acp] + Malonyl-[acyl-carrier protein] <=> 3-Oxodecanoyl-[acp] + CO2 + Acyl-carrier protein (R04960, EC 2.3.1.179). Catalysed by 3-oxoacyl-[acyl-carrier-protein] synthase II: TT_C0045.
Step 14: 3-Oxodecanoyl-[acp] <=> (3R)-3-Hydroxydecanoyl-[acyl-carrier protein]. (3R)-3-Hydroxydecanoyl-[acyl-carrier protein] + NADP+ <=> 3-Oxodecanoyl-[acp] + NADPH (R04534, EC 1.1.1.100). Catalysed by 3-oxoacyl-[acyl-carrier protein] reductase: TT_C0047, TT_C0092, TT_C0394.
Step 15: (3R)-3-Hydroxydecanoyl-[acyl-carrier protein] <=> trans-Dec-2-enoyl-[acp]. (3R)-3-Hydroxydecanoyl-[acyl-carrier protein] <=> trans-Dec-2-enoyl-[acp] + H2O (R04535, EC 4.2.1.59). Catalysed by 3-hydroxyacyl-[acyl-carrier-protein] dehydratase: TT_C1463.
Step 16: trans-Dec-2-enoyl-[acp] <=> Decanoyl-[acp]. Decanoyl-[acp] + NAD+ <=> trans-Dec-2-enoyl-[acp] + NADH + H+ (R04961, EC 1.3.1.9). Catalysed by enoyl-[acyl-carrier protein] reductase I: fabL. Alternatively: Decanoyl-[acp] + NADP+ <=> trans-Dec-2-enoyl-[acp] + NADPH + H+ (R04962, EC 1.3.1.10). Catalysed by enoyl-[acyl-carrier protein] reductase I: fabL.
Step 17: Decanoyl-[acp] + Malonyl-[acyl-carrier protein] <=> 3-Oxododecanoyl-[acp]. Decanoyl-[acp] + Malonyl-[acyl-carrier protein] <=> 3-Oxododecanoyl-[acp] + CO2 + Acyl-carrier protein (R04963, EC 2.3.1.179). Catalysed by 3-oxoacyl-[acyl-carrier-protein] synthase II: TT_C0045.
Step 18: 3-Oxododecanoyl-[acp] <=> (3R)-3-Hydroxydodecanoyl-[acyl-carrier protein]. (3R)-3-Hydroxydodecanoyl-[acyl-carrier protein] + NADP+ <=> 3-Oxododecanoyl-[acp] + NADPH + H+ (R04964, EC 1.1.1.100). Catalysed by 3-oxoacyl-[acyl-carrier protein] reductase: TT_C0047, TT_C0092, TT_C0394.
Step 19: (3R)-3-Hydroxydodecanoyl-[acyl-carrier protein] <=> trans-Dodec-2-enoyl-[acp]. (3R)-3-Hydroxydodecanoyl-[acyl-carrier protein] <=> trans-Dodec-2-enoyl-[acp] + H2O (R04965, EC 4.2.1.59). Catalysed by 3-hydroxyacyl-[acyl-carrier-protein] dehydratase: TT_C1463.
Step 20: trans-Dodec-2-enoyl-[acp] <=> Dodecanoyl-[acyl-carrier protein]. Dodecanoyl-[acyl-carrier protein] + NAD+ <=> trans-Dodec-2-enoyl-[acp] + NADH + H+ (R04724, EC 1.3.1.9). Catalysed by enoyl-[acyl-carrier protein] reductase I: fabL. Alternatively: Dodecanoyl-[acyl-carrier protein] + NADP+ <=> trans-Dodec-2-enoyl-[acp] + NADPH + H+ (R04725, EC 1.3.1.10). Catalysed by enoyl-[acyl-carrier protein] reductase I: fabL.
Step 21: Dodecanoyl-[acyl-carrier protein] + Malonyl-[acyl-carrier protein] <=> 3-Oxotetradecanoyl-[acp]. Dodecanoyl-[acyl-carrier protein] + Malonyl-[acyl-carrier protein] <=> 3-Oxotetradecanoyl-[acp] + CO2 + Acyl-carrier protein (R04726, EC 2.3.1.179). Catalysed by 3-oxoacyl-[acyl-carrier-protein] synthase II: TT_C0045.
Step 22: 3-Oxotetradecanoyl-[acp] <=> (3R)-3-Hydroxytetradecanoyl-[acyl-carrier protein]. (3R)-3-Hydroxytetradecanoyl-[acyl-carrier protein] + NADP+ <=> 3-Oxotetradecanoyl-[acp] + NADPH + H+ (R04566, EC 1.1.1.100). Catalysed by 3-oxoacyl-[acyl-carrier protein] reductase: TT_C0047, TT_C0092, TT_C0394.
Step 23: (3R)-3-Hydroxytetradecanoyl-[acyl-carrier protein] <=> trans-Tetradec-2-enoyl-[acp]. (3R)-3-Hydroxytetradecanoyl-[acyl-carrier protein] <=> trans-Tetradec-2-enoyl-[acp] + H2O (R04568, EC 4.2.1.59). Catalysed by 3-hydroxyacyl-[acyl-carrier-protein] dehydratase: TT_C1463.
Step 24: trans-Tetradec-2-enoyl-[acp] <=> Tetradecanoyl-[acp]. Tetradecanoyl-[acp] + NAD+ <=> trans-Tetradec-2-enoyl-[acp] + NADH + H+ (R04966, EC 1.3.1.9). Catalysed by enoyl-[acyl-carrier protein] reductase I: fabL. Alternatively: Tetradecanoyl-[acp] + NADP+ <=> trans-Tetradec-2-enoyl-[acp] + NADPH + H+ (R04967, EC 1.3.1.10). Catalysed by enoyl-[acyl-carrier protein] reductase I: fabL.
Step 25: Tetradecanoyl-[acp] + Malonyl-[acyl-carrier protein] <=> 3-Oxohexadecanoyl-[acp]. Tetradecanoyl-[acp] + Malonyl-[acyl-carrier protein] <=> 3-Oxohexadecanoyl-[acp] + CO2 + Acyl-carrier protein (R04968, EC 2.3.1.179). Catalysed by 3-oxoacyl-[acyl-carrier-protein] synthase II: TT_C0045.
Step 26: 3-Oxohexadecanoyl-[acp] <=> (3R)-3-Hydroxypalmitoyl-[acyl-carrier protein]. (3R)-3-Hydroxypalmitoyl-[acyl-carrier protein] + NADP+ <=> 3-Oxohexadecanoyl-[acp] + NADPH + H+ (R04543, EC 1.1.1.100). Catalysed by 3-oxoacyl-[acyl-carrier protein] reductase: TT_C0047, TT_C0092, TT_C0394.
Step 27: (3R)-3-Hydroxypalmitoyl-[acyl-carrier protein] <=> trans-Hexadec-2-enoyl-[acp]. (3R)-3-Hydroxypalmitoyl-[acyl-carrier protein] <=> trans-Hexadec-2-enoyl-[acp] + H2O (R04544, EC 4.2.1.59). Catalysed by 3-hydroxyacyl-[acyl-carrier-protein] dehydratase: TT_C1463.
Step 28: trans-Hexadec-2-enoyl-[acp] <=> Hexadecanoyl-[acp]. Hexadecanoyl-[acp] + NAD+ <=> trans-Hexadec-2-enoyl-[acp] + NADH + H+ (R04969, EC 1.3.1.9). Catalysed by enoyl-[acyl-carrier protein] reductase I: fabL. Alternatively: Hexadecanoyl-[acp] + NADP+ <=> trans-Hexadec-2-enoyl-[acp] + NADPH + H+ (R04970, EC 1.3.1.10). Catalysed by enoyl-[acyl-carrier protein] reductase I: fabL.

Reaction sequence 2:
Step 1: Acetyl-CoA + Oxaloacetate <=> Citrate. Citrate + CoA <=> Acetyl-CoA + H2O + Oxaloacetate (R00351, EC 2.3.3.1, 2.3.3.5). Catalysed by citrate synthase: TT_C0978.
Step 2: Citrate <=> Isocitrate. Citrate <=> cis-Aconitate + H2O (R01325, EC 4.2.1.3). Catalysed by aconitate hydratase: TT_C0374. Then: Isocitrate <=> cis-Aconitate + H2O (R01900, EC 4.2.1.3). Catalysed by aconitate hydratase: TT_C0374. Alternatively: Citrate <=> Isocitrate (R01324, EC 4.2.1.3). Catalysed by aconitate hydratase: TT_C0374.
Step 3: Isocitrate <=> 2-Oxoglutarate. Isocitrate + NADP+ <=> Oxalosuccinate + NADPH + H+ (R01899, EC 1.1.1.42). Catalysed by isocitrate dehydrogenase: TT_C1172. Then: Oxalosuccinate <=> 2-Oxoglutarate + CO2 (R00268, EC 1.1.1.42). Catalysed by isocitrate dehydrogenase: TT_C1172. Alternatively: Isocitrate + NADP+ <=> 2-Oxoglutarate + CO2 + NADPH + H+ (R00267, EC 1.1.1.42). Catalysed by isocitrate dehydrogenase: TT_C1172.
Step 4: 2-Oxoglutarate + Enzyme N6-(lipoyl)lysine => [Dihydrolipoyllysine-residue succinyltransferase] S-succinyldihydrolipoyllysine. 2-Oxoglutarate + Thiamin diphosphate <=> 3-Carboxy-1-hydroxypropyl-ThPP + CO2 (R00621, EC 1.2.4.2). Catalysed by 2-oxoglutarate dehydrogenase E1 component: TT_C1698. Then: 3-Carboxy-1-hydroxypropyl-ThPP + Enzyme N6-(lipoyl)lysine <=> [Dihydrolipoyllysine-residue succinyltransferase] S-succinyldihydrolipoyllysine + Thiamin diphosphate (R03316, EC 1.2.4.2). Catalysed by 2-oxoglutarate dehydrogenase E1 component: TT_C1698. Alternatively: 2-Oxoglutarate + Enzyme N6-(lipoyl)lysine <=> [Dihydrolipoyllysine-residue succinyltransferase] S-succinyldihydrolipoyllysine + CO2 (R01700, EC 1.2.4.2). Catalysed by 2-oxoglutarate dehydrogenase E1 component: TT_C1698.
Step 5: [Dihydrolipoyllysine-residue succinyltransferase] S-succinyldihydrolipoyllysine => Succinyl-CoA + Enzyme N6-(dihydrolipoyl)lysine. Succinyl-CoA + Enzyme N6-(dihydrolipoyl)lysine <=> CoA + [Dihydrolipoyllysine-residue succinyltransferase] S-succinyldihydrolipoyllysine (R02570, EC 2.3.1.61). Catalysed by 2-oxoglutarate dehydrogenase E2 component (dihydrolipoamide succinyltransferase): TT_C1699.
Step 6: Enzyme N6-(dihydrolipoyl)lysine <=> Enzyme N6-(lipoyl)lysine. Enzyme N6-(dihydrolipoyl)lysine + NAD+ <=> Enzyme N6-(lipoyl)lysine + NADH + H+ (R07618, EC 1.8.1.4). Catalysed by dihydrolipoyl dehydrogenase: TT_C1700, TT_C1753.
Alternative to steps 4-5: 2-Oxoglutarate <=> Succinyl-CoA. 2 Reduced ferredoxin + Succinyl-CoA + CO2 + 2 H+ <=> 2 Oxidized ferredoxin + 2-Oxoglutarate + CoA (R01197, EC 1.2.7.11, 1.2.7.3). Catalysed by 2-oxoglutarate/2-oxoacid ferredoxin oxidoreductase subunit alpha: TT_C1591; 2-oxoglutarate/2-oxoacid ferredoxin oxidoreductase subunit beta: TT_C1592.
Step 7: Succinyl-CoA <=> Succinate. ATP + Succinate + CoA <=> ADP + Orthophosphate + Succinyl-CoA (R00405, EC 6.2.1.5). Catalysed by succinyl-CoA synthetase alpha subunit: TT_C0169; succinyl-CoA synthetase beta subunit: TT_C0170.
Step 8: Succinate <=> Fumarate. Quinone + Succinate <=> Hydroquinone + Fumarate (R02164, EC 1.3.5.1). Catalysed by succinate dehydrogenase flavoprotein subunit: TT_C1090; succinate dehydrogenase iron-sulfur subunit: TT_C1089; succinate dehydrogenase cytochrome b subunit: TT_C1092; succinate dehydrogenase membrane anchor subunit: TT_C1091.
Step 9: Fumarate <=> (S)-Malate. (S)-Malate <=> Fumarate + H2O (R01082, EC 4.2.1.2). Catalysed by fumarate hydratase, class II: TT_C0190.
Step 10: (S)-Malate <=> Oxaloacetate. (S)-Malate + NAD+ <=> Oxaloacetate + NADH + H+ (R00342, EC 1.1.1.37). Catalysed by malate dehydrogenase: TT_C0168.

Reaction sequence 3:
Step 1: Pyruvate <=> (S)-2-Acetolactate. (S)-2-Acetolactate + CO2 <=> 2 Pyruvate (R00226, EC 2.2.1.6). Catalysed by acetolactate synthase I/II/III large subunit: TT_C0852; acetolactate synthase I/III small subunit: TT_C0851.
Step 2: (S)-2-Acetolactate <=> 3-Hydroxy-3-methyl-2-oxobutanoic acid (R05071, EC 1.1.1.86). Catalysed by ketol-acid reductoisomerase: TT_C0850.
Step 3: 3-Hydroxy-3-methyl-2-oxobutanoic acid => (R)-2,3-Dihydroxy-3-methylbutanoate. (R)-2,3-Dihydroxy-3-methylbutanoate + NADP+ <=> 3-Hydroxy-3-methyl-2-oxobutanoic acid + NADPH + H+ (R04440, EC 1.1.1.86). Catalysed by ketol-acid reductoisomerase: TT_C0850.
Alternative to steps 2-3: (S)-2-Acetolactate => (R)-2,3-Dihydroxy-3-methylbutanoate. (R)-2,3-Dihydroxy-3-methylbutanoate + NADP+ <=> (S)-2-Acetolactate + NADPH + H+ (R04439, EC 1.1.1.86). Catalysed by ketol-acid reductoisomerase: TT_C0850.
Step 4: (R)-2,3-Dihydroxy-3-methylbutanoate <=> 3-Methyl-2-oxobutanoic acid. (R)-2,3-Dihydroxy-3-methylbutanoate <=> 3-Methyl-2-oxobutanoic acid + H2O (R04441, EC 4.2.1.9). Catalysed by dihydroxy-acid dehydratase: TT_C0871.
Step 5: 3-Methyl-2-oxobutanoic acid <=> L-Valine. L-Valine + 2-Oxoglutarate <=> 3-Methyl-2-oxobutanoic acid + L-Glutamate (R01214, EC 2.6.1.42). Catalysed by branched-chain amino acid aminotransferase: TT_C1870.
Step 6: New starting compound: 2-Oxobutanoate <=> (S)-2-Aceto-2-hydroxybutanoate. Pyruvate + 2-Oxobutanoate <=> (S)-2-Aceto-2-hydroxybutanoate + CO2 (R08648, EC 2.2.1.6). Catalysed by acetolactate synthase I/II/III large subunit: TT_C0852; acetolactate synthase I/III small subunit: TT_C0851.
Step 7: (S)-2-Aceto-2-hydroxybutanoate <=> (R)-3-Hydroxy-3-methyl-2-oxopentanoate (R05069, EC 1.1.1.86). Catalysed by ketol-acid reductoisomerase: TT_C0850.
Step 8: (R)-3-Hydroxy-3-methyl-2-oxopentanoate => (R)-2,3-Dihydroxy-3-methylpentanoate. (R)-2,3-Dihydroxy-3-methylpentanoate + NADP+ <=> (R)-3-Hydroxy-3-methyl-2-oxopentanoate + NADPH + H+ (R05068, EC 1.1.1.86). Catalysed by ketol-acid reductoisomerase: TT_C0850.
Step 9: (R)-2,3-Dihydroxy-3-methylpentanoate <=> (S)-3-Methyl-2-oxopentanoic acid. (R)-2,3-Dihydroxy-3-methylpentanoate <=> (S)-3-Methyl-2-oxopentanoic acid + H2O (R05070, EC 4.2.1.9). Catalysed by dihydroxy-acid dehydratase: TT_C0871.
Step 10: (S)-3-Methyl-2-oxopentanoic acid <=> L-Isoleucine. L-Isoleucine + 2-Oxoglutarate <=> (S)-3-Methyl-2-oxopentanoic acid + L-Glutamate (R02199, EC 2.6.1.42). Catalysed by branched-chain amino acid aminotransferase: TT_C1870.

Reaction sequence 4:
Step 1: 5-Phospho-alpha-D-ribose 1-diphosphate + L-Glutamine <=> 5-Phosphoribosylamine. 5-Phosphoribosylamine + Diphosphate + L-Glutamate <=> L-Glutamine + 5-Phospho-alpha-D-ribose 1-diphosphate + H2O (R01072, EC 2.4.2.14). Catalysed by amidophosphoribosyltransferase: TT_C1156.
Step 2: 5-Phosphoribosylamine <=> 5'-Phosphoribosylglycinamide. ATP + 5-Phosphoribosylamine + Glycine <=> ADP + Orthophosphate + 5'-Phosphoribosylglycinamide (R04144, EC 6.3.4.13). Catalysed by phosphoribosylamine---glycine ligase: TT_C0460.
Step 3: 5'-Phosphoribosylglycinamide <=> 5'-Phosphoribosyl-N-formylglycinamide. 10-Formyltetrahydrofolate + 5'-Phosphoribosylglycinamide <=> Tetrahydrofolate + 5'-Phosphoribosyl-N-formylglycinamide (R04325, EC 2.1.2.2). Catalysed by phosphoribosylglycinamide formyltransferase 1: TT_C0459.
Step 4: 5'-Phosphoribosyl-N-formylglycinamide <=> 2-(Formamido)-N1-(5'-phosphoribosyl)acetamidine. ATP + 5'-Phosphoribosyl-N-formylglycinamide + L-Glutamine + H2O <=> ADP + Orthophosphate + 2-(Formamido)-N1-(5'-phosphoribosyl)acetamidine + L-Glutamate (R04463, EC 6.3.5.3). Catalysed by phosphoribosylformylglycinamidine synthase subunit PurS: TT_C1152; phosphoribosylformylglycinamidine synthase subunit PurQ / glutaminase: TT_C1153; phosphoribosylformylglycinamidine synthase subunit PurL: TT_C1155.
Step 5: 2-(Formamido)-N1-(5'-phosphoribosyl)acetamidine <=> Aminoimidazole ribotide. ATP + 2-(Formamido)-N1-(5'-phosphoribosyl)acetamidine <=> ADP + Orthophosphate + Aminoimidazole ribotide (R04208, EC 6.3.3.1). Catalysed by phosphoribosylformylglycinamidine cyclo-ligase: TT_C1619.
Step 6: Aminoimidazole ribotide <=> 5-Carboxyamino-1-(5-phospho-D-ribosyl)imidazole. ATP + Aminoimidazole ribotide + HCO3- <=> ADP + Orthophosphate + 5-Carboxyamino-1-(5-phospho-D-ribosyl)imidazole (R07404, EC 6.3.4.18). Catalysed by 5-(carboxyamino)imidazole ribonucleotide synthase: TT_C0137.
Step 7: 5-Carboxyamino-1-(5-phospho-D-ribosyl)imidazole <=> 1-(5-Phospho-D-ribosyl)-5-amino-4-imidazolecarboxylate (R07405, EC 5.4.99.18). Catalysed by 5-(carboxyamino)imidazole ribonucleotide mutase: TT_C0138.
Step 8: 1-(5-Phospho-D-ribosyl)-5-amino-4-imidazolecarboxylate <=> 1-(5'-Phosphoribosyl)-5-amino-4-(N-succinocarboxamide)-imidazole. ATP + 1-(5-Phospho-D-ribosyl)-5-amino-4-imidazolecarboxylate + L-Aspartate <=> ADP + Orthophosphate + 1-(5'-Phosphoribosyl)-5-amino-4-(N-succinocarboxamide)-imidazole (R04591, EC 6.3.2.6). Catalysed by phosphoribosylaminoimidazole-succinocarboxamide synthase: TT_C1151.
Step 9: 1-(5'-Phosphoribosyl)-5-amino-4-(N-succinocarboxamide)-imidazole <=> 1-(5'-Phosphoribosyl)-5-amino-4-imidazolecarboxamide. 1-(5'-Phosphoribosyl)-5-amino-4-(N-succinocarboxamide)-imidazole <=> Fumarate + 1-(5'-Phosphoribosyl)-5-amino-4-imidazolecarboxamide (R04559, EC 4.3.2.2). Catalysed by adenylosuccinate lyase: TT_C1149.
Step 10: 1-(5'-Phosphoribosyl)-5-amino-4-imidazolecarboxamide <=> 1-(5'-Phosphoribosyl)-5-formamido-4-imidazolecarboxamide. 10-Formyltetrahydrofolate + 1-(5'-Phosphoribosyl)-5-amino-4-imidazolecarboxamide <=> Tetrahydrofolate + 1-(5'-Phosphoribosyl)-5-formamido-4-imidazolecarboxamide (R04560, EC 2.1.2.3). Catalysed by phosphoribosylaminoimidazolecarboxamide formyltransferase / IMP cyclohydrolase: TT_C0561.
Step 11: 1-(5'-Phosphoribosyl)-5-formamido-4-imidazolecarboxamide <=> IMP. IMP + H2O <=> 1-(5'-Phosphoribosyl)-5-formamido-4-imidazolecarboxamide (R01127, EC 3.5.4.10). Catalysed by phosphoribosylaminoimidazolecarboxamide formyltransferase / IMP cyclohydrolase: TT_C0561.

Reaction sequence 5:
Step 1: 5-Phospho-alpha-D-ribose 1-diphosphate <=> 1-(5-Phospho-D-ribosyl)-ATP. 1-(5-Phospho-D-ribosyl)-ATP + Diphosphate <=> ATP + 5-Phospho-alpha-D-ribose 1-diphosphate (R01071, EC 2.4.2.17). Catalysed by ATP phosphoribosyltransferase: TT_C1866; ATP phosphoribosyltransferase regulatory subunit: TT_C1865.
Step 2: 1-(5-Phospho-D-ribosyl)-ATP <=> Phosphoribosyl-AMP. 1-(5-Phospho-D-ribosyl)-ATP + H2O <=> Phosphoribosyl-AMP + Diphosphate (R04035, EC 3.6.1.31). Catalysed by phosphoribosyl-AMP cyclohydrolase / phosphoribosyl-ATP pyrophosphohydrolase: TT_C1080.
Step 3: Phosphoribosyl-AMP <=> 5-(5-Phospho-D-ribosylaminoformimino)-1-(5-phosphoribosyl)-imidazole-4-carboxamide. Phosphoribosyl-AMP + H2O <=> 5-(5-Phospho-D-ribosylaminoformimino)-1-(5-phosphoribosyl)-imidazole-4-carboxamide (R04037, EC 3.5.4.19). Catalysed by phosphoribosyl-AMP cyclohydrolase / phosphoribosyl-ATP pyrophosphohydrolase: TT_C1080.
Step 4: 5-(5-Phospho-D-ribosylaminoformimino)-1-(5-phosphoribosyl)-imidazole-4-carboxamide <=> N-(5'-Phospho-D-1'-ribulosylformimino)-5-amino-1-(5''-phospho-D-ribosyl)-4-imidazolecarboxamide (R04640, EC 5.3.1.16). Catalysed by phosphoribosylformimino-5-aminoimidazole carboxamide ribotide isomerase: TT_C0801.
Step 5: N-(5'-Phospho-D-1'-ribulosylformimino)-5-amino-1-(5''-phospho-D-ribosyl)-4-imidazolecarboxamide <=> D-erythro-1-(Imidazol-4-yl)glycerol 3-phosphate. N-(5'-Phospho-D-1'-ribulosylformimino)-5-amino-1-(5''-phospho-D-ribosyl)-4-imidazolecarboxamide + L-Glutamine <=> D-erythro-1-(Imidazol-4-yl)glycerol 3-phosphate + 1-(5'-Phosphoribosyl)-5-amino-4-imidazolecarboxamide + L-Glutamate (R04558, EC 4.3.2.10). Catalysed by imidazole glycerol-phosphate synthase subunit HisF: hisF (TT_C1079); imidazole glycerol-phosphate synthase subunit HisH: hisH (TT_C0062).
Step 6: D-erythro-1-(Imidazol-4-yl)glycerol 3-phosphate <=> 3-(Imidazol-4-yl)-2-oxopropyl phosphate. D-erythro-1-(Imidazol-4-yl)glycerol 3-phosphate <=> 3-(Imidazol-4-yl)-2-oxopropyl phosphate + H2O (R03457, EC 4.2.1.19). Catalysed by imidazoleglycerol-phosphate dehydratase: TT_C0061.
Step 7: 3-(Imidazol-4-yl)-2-oxopropyl phosphate <=> L-Histidinol phosphate. L-Histidinol phosphate + 2-Oxoglutarate <=> 3-(Imidazol-4-yl)-2-oxopropyl phosphate + L-Glutamate (R03243, EC 2.6.1.9). Catalysed by histidinol-phosphate aminotransferase: TT_C0060, TT_P0022.
Step 8: L-Histidinol phosphate <=> L-Histidinol. L-Histidinol phosphate + H2O <=> L-Histidinol + Orthophosphate (R03013, EC 3.1.3.15). Catalysed by histidinol-phosphatase (PHP family): TT_C1652.
Step 9: L-Histidinol <=> L-Histidinal. L-Histidinol + NAD+ <=> L-Histidinal + NADH + H+ (R03012, EC 1.1.1.23). Catalysed by histidinol dehydrogenase: TT_C0370.
Step 10: L-Histidinal <=> L-Histidine. L-Histidinal + H2O + NAD+ <=> L-Histidine + NADH + H+ (R01163, EC 1.1.1.23). Catalysed by histidinol dehydrogenase: TT_C0370.

Reaction sequence 6:
Step 1: alpha-D-Glucose <=> alpha-D-Glucose 6-phosphate. ATP + alpha-D-Glucose <=> ADP + alpha-D-Glucose 6-phosphate (R01786, EC 2.7.1.2). Catalysed by glucokinase: TT_C1688.
Step 2: alpha-D-Glucose 6-phosphate <=> D-Fructose 6-phosphate (R13199, EC 5.3.1.9). Catalysed by glucose-6-phosphate isomerase: TT_C1710.
Step 3: D-Fructose 6-phosphate <=> D-Fructose 1,6-bisphosphate. ATP + D-Fructose 6-phosphate <=> ADP + D-Fructose 1,6-bisphosphate (R00756, EC 2.7.1.11). Catalysed by 6-phosphofructokinase 1: TT_C1597.
Step 4: D-Fructose 1,6-bisphosphate <=> Glycerone phosphate + D-Glyceraldehyde 3-phosphate (R01068, EC 4.1.2.13). Catalysed by fructose 1,6-bisphosphate aldolase/phosphatase: TT_C0616; fructose-bisphosphate aldolase, class II: TT_C1414.
Step 5: Glycerone phosphate <=> D-Glyceraldehyde 3-phosphate. D-Glyceraldehyde 3-phosphate <=> Glycerone phosphate (R01015, EC 5.3.1.1). Catalysed by triosephosphate isomerase (TIM): TT_C0581.
Step 6: D-Glyceraldehyde 3-phosphate <=> 3-Phospho-D-glyceroyl phosphate. D-Glyceraldehyde 3-phosphate + Orthophosphate + NAD+ <=> 3-Phospho-D-glyceroyl phosphate + NADH + H+ (R01061, EC 1.2.1.12). Catalysed by glyceraldehyde 3-phosphate dehydrogenase (phosphorylating): TT_C0549.
Step 7: 3-Phospho-D-glyceroyl phosphate <=> 3-Phospho-D-glycerate. ATP + 3-Phospho-D-glycerate <=> ADP + 3-Phospho-D-glyceroyl phosphate (R01512, EC 2.7.2.3). Catalysed by phosphoglycerate kinase: TT_C0550.
Step 8: 3-Phospho-D-glycerate <=> 2-Phospho-D-glycerate. 2-Phospho-D-glycerate <=> 3-Phospho-D-glycerate (R01518, EC 5.4.2.12). Catalysed by 2,3-bisphosphoglycerate-independent phosphoglycerate mutase: TT_C1888.
Step 9: 2-Phospho-D-glycerate <=> Phosphoenolpyruvate. 2-Phospho-D-glycerate <=> Phosphoenolpyruvate + H2O (R00658, EC 4.2.1.11). Catalysed by enolase 1/2/3: TT_C1610.
Step 10: Phosphoenolpyruvate <=> Pyruvate. ATP + Pyruvate <=> ADP + Phosphoenolpyruvate (R00200, EC 2.7.1.40). Catalysed by pyruvate kinase: TT_C1611.

Reaction sequence 7:
Step 1: D-Glyceraldehyde 3-phosphate + Pyruvate <=> 1-Deoxy-D-xylulose 5-phosphate. Pyruvate + D-Glyceraldehyde 3-phosphate <=> 1-Deoxy-D-xylulose 5-phosphate + CO2 (R05636, EC 2.2.1.7). Catalysed by 1-deoxy-D-xylulose-5-phosphate synthase: TT_C1614.
Step 2: 1-Deoxy-D-xylulose 5-phosphate <=> 2-C-Methyl-D-erythritol 4-phosphate. 2-C-Methyl-D-erythritol 4-phosphate + NADP+ <=> 1-Deoxy-D-xylulose 5-phosphate + NADPH + H+ (R05688, EC 1.1.1.267). Catalysed by 1-deoxy-D-xylulose-5-phosphate reductoisomerase: TT_C0504.
Step 3: 2-C-Methyl-D-erythritol 4-phosphate <=> 4-(Cytidine 5'-diphospho)-2-C-methyl-D-erythritol. 2-C-Methyl-D-erythritol 4-phosphate + CTP <=> 4-(Cytidine 5'-diphospho)-2-C-methyl-D-erythritol + Diphosphate (R05633, EC 2.7.7.60). Catalysed by 2-C-methyl-D-erythritol 4-phosphate cytidylyltransferase: TT_C1815.
Step 4: 4-(Cytidine 5'-diphospho)-2-C-methyl-D-erythritol <=> 2-Phospho-4-(cytidine 5'-diphospho)-2-C-methyl-D-erythritol. 4-(Cytidine 5'-diphospho)-2-C-methyl-D-erythritol + ATP <=> 2-Phospho-4-(cytidine 5'-diphospho)-2-C-methyl-D-erythritol + ADP (R05634, EC 2.7.1.148). Catalysed by 4-diphosphocytidyl-2-C-methyl-D-erythritol kinase: TT_C1816.
Step 5: 2-Phospho-4-(cytidine 5'-diphospho)-2-C-methyl-D-erythritol <=> 2-C-Methyl-D-erythritol 2,4-cyclodiphosphate. 2-Phospho-4-(cytidine 5'-diphospho)-2-C-methyl-D-erythritol <=> 2-C-Methyl-D-erythritol 2,4-cyclodiphosphate + CMP (R05637, EC 4.6.1.12). Catalysed by 2-C-methyl-D-erythritol 2,4-cyclodiphosphate synthase: TT_C1438.
Step 6: 2-C-Methyl-D-erythritol 2,4-cyclodiphosphate <=> 1-Hydroxy-2-methyl-2-butenyl 4-diphosphate. 2-C-Methyl-D-erythritol 2,4-cyclodiphosphate + 2 Reduced ferredoxin <=> 1-Hydroxy-2-methyl-2-butenyl 4-diphosphate + H2O + 2 Oxidized ferredoxin (R08689, EC 1.17.7.1). Catalysed by (E)-4-hydroxy-3-methylbut-2-enyl-diphosphate synthase: gcpE (TT_C1677). Alternatively: 1-Hydroxy-2-methyl-2-butenyl 4-diphosphate + H2O + Oxidized flavodoxin <=> 2-C-Methyl-D-erythritol 2,4-cyclodiphosphate + Reduced flavodoxin (R10859, EC 1.17.7.3). Catalysed by (E)-4-hydroxy-3-methylbut-2-enyl-diphosphate synthase: gcpE.
Step 7: 1-Hydroxy-2-methyl-2-butenyl 4-diphosphate <=> Isopentenyl diphosphate. 1-Hydroxy-2-methyl-2-butenyl 4-diphosphate + 2 Reduced ferredoxin + 2 H+ <=> Isopentenyl diphosphate + 2 Oxidized ferredoxin + H2O (R05884, EC 1.17.7.4). Catalysed by 4-hydroxy-3-methylbut-2-en-1-yl diphosphate reductase: lytB (TT_C1983).
Step 8: Isopentenyl diphosphate <=> Dimethylallyl diphosphate (R01123, EC 5.3.3.2). Catalysed by isopentenyl-diphosphate Delta-isomerase: TT_P0067.

Reaction sequence 8:
Step 1: L-Glutamyl-tRNA(Glu) <=> (S)-4-Amino-5-oxopentanoate. L-Glutamyl-tRNA(Glu) + NADPH + H+ <=> (S)-4-Amino-5-oxopentanoate + tRNA(Glu) + NADP+ (R04109, EC 1.2.1.70). Catalysed by glutamyl-tRNA reductase: TT_C1142.
Step 2: (S)-4-Amino-5-oxopentanoate <=> 5-Aminolevulinate. 5-Aminolevulinate <=> (S)-4-Amino-5-oxopentanoate (R02272, EC 5.4.3.8). Catalysed by glutamate-1-semialdehyde 2,1-aminomutase: TT_C0564.
Step 3: 5-Aminolevulinate <=> Porphobilinogen. 2 5-Aminolevulinate <=> Porphobilinogen + 2 H2O (R00036, EC 4.2.1.24). Catalysed by porphobilinogen synthase: TT_C1234.
Step 4: Porphobilinogen <=> Hydroxymethylbilane. 4 Porphobilinogen + H2O <=> Hydroxymethylbilane + 4 Ammonia (R00084, EC 2.5.1.61). Catalysed by hydroxymethylbilane synthase: TT_C1638.
Step 5: Hydroxymethylbilane <=> Uroporphyrinogen III. Hydroxymethylbilane <=> Uroporphyrinogen III + H2O (R03165, EC 4.2.1.75). Catalysed by uroporphyrinogen-III synthase: TT_C0312, hemD (TT_C1143).
Step 6: Uroporphyrinogen III <=> Coproporphyrinogen III. Uroporphyrinogen III <=> Coproporphyrinogen III + 4 CO2 (R03197, EC 4.1.1.37). Catalysed by uroporphyrinogen decarboxylase: TT_C0232.
Step 7: Coproporphyrinogen III <=> Coproporphyrin III. Coproporphyrinogen III + 3 Oxygen <=> Coproporphyrin III + 3 Hydrogen peroxide (R04178, EC 1.3.3.15). Catalysed by protoporphyrinogen/coproporphyrinogen III oxidase: TT_C0230.
Step 8: Coproporphyrin III <=> Fe-coproporphyrin III. Fe-coproporphyrin III + 2 H+ <=> Coproporphyrin III + Fe2+ (R11329, EC 4.99.1.9). Catalysed by protoporphyrin/coproporphyrin ferrochelatase: TT_C0231.
Step 9: Fe-coproporphyrin III <=> Heme. Fe-coproporphyrin III + 2 Hydrogen peroxide <=> Heme + 2 CO2 + 4 H2O (R11522, EC 1.3.98.5). Catalysed by hydrogen peroxide-dependent heme synthase: curD (TT_C1352).

Reaction sequence 9:
Step 1: ADP <=> dADP. dADP + Thioredoxin disulfide + H2O <=> Thioredoxin + ADP (R02017, EC 1.17.4.1). Catalysed by ribonucleoside-diphosphate reductase alpha chain: TT_C1930, TT_P0162; ribonucleoside-diphosphate reductase beta chain: TT_P0161.
Step 2: dADP <=> dATP. ATP + dADP <=> ADP + dATP (R01137, EC 2.7.4.6). Catalysed by nucleoside-diphosphate kinase: TT_C1798.
Step 3: New starting compound: GDP <=> dGDP. dGDP + Thioredoxin disulfide + H2O <=> GDP + Thioredoxin (R02019, EC 1.17.4.1). Catalysed by ribonucleoside-diphosphate reductase alpha chain: TT_C1930, TT_P0162; ribonucleoside-diphosphate reductase beta chain: TT_P0161.
Step 4: dGDP <=> dGTP. ATP + dGDP <=> ADP + dGTP (R01857, EC 2.7.4.6). Catalysed by nucleoside-diphosphate kinase: TT_C1798.
Step 5: New starting compound: CDP <=> dCDP. dCDP + Thioredoxin disulfide + H2O <=> Thioredoxin + CDP (R02024, EC 1.17.4.1). Catalysed by ribonucleoside-diphosphate reductase alpha chain: TT_C1930, TT_P0162; ribonucleoside-diphosphate reductase beta chain: TT_P0161.
Step 6: dCDP <=> dCTP. ATP + dCDP <=> ADP + dCTP (R02326, EC 2.7.4.6). Catalysed by nucleoside-diphosphate kinase: TT_C1798.
Step 7: New starting compound: UDP <=> dUDP. dUDP + Thioredoxin disulfide + H2O <=> Thioredoxin + UDP (R02018, EC 1.17.4.1). Catalysed by ribonucleoside-diphosphate reductase alpha chain: TT_C1930, TT_P0162; ribonucleoside-diphosphate reductase beta chain: TT_P0161.
Step 8: dUDP <=> dUTP. ATP + dUDP <=> ADP + dUTP (R02331, EC 2.7.4.6). Catalysed by nucleoside-diphosphate kinase: TT_C1798.

Reaction sequence 10:
Step 1: Oxaloacetate <=> Phosphoenolpyruvate. ATP + Oxaloacetate <=> ADP + Phosphoenolpyruvate + CO2 (R00341, EC 4.1.1.49). Catalysed by phosphoenolpyruvate carboxykinase (ATP): TT_C1709.
Step 2: Phosphoenolpyruvate <=> 2-Phospho-D-glycerate. Reaction R00658 (TT_C1610), as in step 9 of reaction sequence 6.
Step 3: 2-Phospho-D-glycerate <=> 3-Phospho-D-glycerate. Reaction R01518 (TT_C1888), as in step 8 of reaction sequence 6.
Step 4: 3-Phospho-D-glycerate <=> 3-Phospho-D-glyceroyl phosphate. Reaction R01512 (TT_C0550), as in step 7 of reaction sequence 6.
Step 5: 3-Phospho-D-glyceroyl phosphate <=> D-Glyceraldehyde 3-phosphate. Reaction R01061 (TT_C0549), as in step 6 of reaction sequence 6.
Step 6: D-Glyceraldehyde 3-phosphate <=> Glycerone phosphate. Reaction R01015 (TT_C0581), as in step 5 of reaction sequence 6.
Step 7: Glycerone phosphate + D-Glyceraldehyde 3-phosphate <=> D-Fructose 1,6-bisphosphate. Reaction R01068 (TT_C0616, TT_C1414), as in step 4 of reaction sequence 6.
Step 8: D-Fructose 1,6-bisphosphate <=> D-Fructose 6-phosphate. D-Fructose 1,6-bisphosphate + H2O <=> D-Fructose 6-phosphate + Orthophosphate (R00762, EC 3.1.3.11). Catalysed by fructose 1,6-bisphosphate aldolase/phosphatase: TT_C0616; fructose-1,6-bisphosphatase II: TT_C1081.

Reaction sequence 11:
Step 1: D-Fructose 6-phosphate <=> D-Glucosamine 6-phosphate. L-Glutamine + D-Fructose 6-phosphate <=> L-Glutamate + D-Glucosamine 6-phosphate (R00768, EC 2.6.1.16). Catalysed by glutamine---fructose-6-phosphate transaminase (isomerizing): TT_C1074, TT_C1533.
Step 2: D-Glucosamine 6-phosphate <=> alpha-D-Glucosamine 1-phosphate. alpha-D-Glucosamine 1-phosphate <=> D-Glucosamine 6-phosphate (R02060, EC 5.4.2.10). Catalysed by phosphoglucosamine mutase: TT_C0691.
Step 3: alpha-D-Glucosamine 1-phosphate <=> N-Acetyl-alpha-D-glucosamine 1-phosphate. Acetyl-CoA + alpha-D-Glucosamine 1-phosphate <=> CoA + N-Acetyl-alpha-D-glucosamine 1-phosphate (R05332, EC 2.3.1.157). Catalysed by bifunctional UDP-N-acetylglucosamine pyrophosphorylase / glucosamine-1-phosphate N-acetyltransferase: TT_C0017.
Step 4: N-Acetyl-alpha-D-glucosamine 1-phosphate <=> UDP-N-acetyl-alpha-D-glucosamine. UTP + N-Acetyl-alpha-D-glucosamine 1-phosphate <=> Diphosphate + UDP-N-acetyl-alpha-D-glucosamine (R00416, EC 2.7.7.23). Catalysed by bifunctional UDP-N-acetylglucosamine pyrophosphorylase / glucosamine-1-phosphate N-acetyltransferase: TT_C0017.
Step 5: UDP-N-acetyl-alpha-D-glucosamine <=> UDP-N-acetyl-3-(1-carboxyvinyl)-D-glucosamine. Phosphoenolpyruvate + UDP-N-acetyl-alpha-D-glucosamine <=> UDP-N-acetyl-3-(1-carboxyvinyl)-D-glucosamine + Orthophosphate (R00660, EC 2.5.1.7). Catalysed by UDP-N-acetylglucosamine 1-carboxyvinyltransferase: TT_C1854.
Step 6: UDP-N-acetyl-3-(1-carboxyvinyl)-D-glucosamine <=> UDP-N-acetylmuramate. UDP-N-acetylmuramate + NAD+ <=> UDP-N-acetyl-3-(1-carboxyvinyl)-D-glucosamine + NADH + H+ (R03191, EC 1.3.1.98). Catalysed by UDP-N-acetylmuramate dehydrogenase: TT_C0721. Alternatively: UDP-N-acetylmuramate + NADP+ <=> UDP-N-acetyl-3-(1-carboxyvinyl)-D-glucosamine + NADPH + H+ (R03192, EC 1.3.1.98). Catalysed by UDP-N-acetylmuramate dehydrogenase: TT_C0721.

Name of this pathway: Metabolic pathways - Thermus thermophilus HB27
KEGG pathway tth01100
Class: Pathway map
